CoA synthesis in Homo sapiens
Subsystem of ASYN (opencobra/COBRA.papers), a genome-scale metabolic model of Homo sapiens. It holds 4 reactions and 6 genes.

1. ATP:Pantothenate 4-Phosphotransferase, EC 2.7.1.33
   ATP + Pantetheine -> H+ + ADP + Pantetheine 4-Phosphate  (cytosol)
   Genes: PANK3 or PANK2 or PANK1 or PANK4
   Evidence: PMID 13163064, 15105273, 15659606

2. 3-Hydroxyisobutyryl Coenzyme A Hydrolase, EC 3.1.2.4
   H2O + 3-Hydroxypropanoyl Coenzyme A -> H+ + CoA + 3-Hydroxypropionate  (mitochondrion)
   Genes: HIBCH
   Evidence: PMID 10989434, 8188708, 8824301

3. Pyrophasphatase (Dephospho Coenzyme A, Extracellular), EC 3.6.1.9
   H2O + Dephospho Coenzyme A -> 2 H+ + AMP + Pantetheine 4-Phosphate  (extracellular space)

4. Dephospho Coenzyme A Kinase, EC 2.7.1.24
   ATP + Dephospho Coenzyme A -> H+ + ADP + CoA  (cytosol)
   Genes: COASY